One subsystem of 546269.21 (emmamglass/ProbioticsAndWomensHealth), a genome-scale metabolic model of Filifactor alocis ATCC 35896: 15 reactions and 20 genes.
The model file names no subsystems; reactions are grouped by the subsystem or pathway that their identifiers have in BiGG, VMH, KEGG or MetaCyc, so a group may be only a fragment of its pathway.
The model names genes by KEGG entries, such as drs:DEHRE_14375. These are probably homologs, not this organism's own genes.

1. Alanine--Glyoxylate Aminotransferase, EC 2.6.1.44
   L-Alanine + Glyoxalate <=> Pyruvate + Glycine  (cytosol)
   Genes: drs:DEHRE_14375

2. 2-Oxosuccinamate amidohydrolase, EC 3.5.1.-, 3.5.1.3
   2-Oxosuccinamate + H2O <=> NH3 + Oxaloacetate  (cytosol)
   Genes: tphg:FUT81_02775

3. 2-oxoglutarate-glutamate aminotransferase, EC 2.6.1.1
   2-Oxoglutarate + L-Aspartate <=> L-Glutamate + Oxaloacetate  (cytosol)
   Genes: faa:HMPREF0389_00952 or faa:HMPREF0389_00493 or faa:HMPREF0389_01442

4. Glucosamine--Fructose-6-Phosphate Aminotransferase (Isomerizing), EC 2.6.1.16
   D-fructose-6-phosphate + L-Glutamine <=> L-Glutamate + D-Glucosamine phosphate  (cytosol)
   Genes: faa:HMPREF0389_01229

5. Glutamate Dehydrogenase 2, EC 1.4.1.3, 1.4.1.4
   H2O + NADP + L-Glutamate <=> NADPH + NH3 + 2-Oxoglutarate + H+  (cytosol)
   Genes: mbj:KQ51_01037 or faa:HMPREF0389_00044 or phx:KGNDJEFE_01414

6. 2-Oxoglutaramate amidohydrolase, EC 3.5.1.-, 3.5.1.111, 3.5.1.3
   2-Oxoglutaramate + H2O <=> NH3 + 2-Oxoglutarate  (cytosol)
   Genes: tphg:FUT81_02775

7. L-Glutamate:NAD+ oxidoreductase (deaminating), EC 1.4.1.2, 1.4.1.3, 1.4.1.4
   H2O + NAD + L-Glutamate <=> NADH + NH3 + 2-Oxoglutarate + H+  (cytosol)
   Genes: faa:HMPREF0389_01649

8. GOGAT, EC 1.4.1.13
   NADP + 2 L-Glutamate <=> NADPH + 2-Oxoglutarate + L-Glutamine + H+  (cytosol)
   Genes: faa:HMPREF0389_00044 or phx:KGNDJEFE_01414

9. GLUN, EC 3.5.1.2, 3.5.1.38, 6.3.5.4
   H2O + L-Glutamine => NH3 + L-Glutamate  (cytosol)
   Genes: faa:HMPREF0389_01063 or haxi:HAALTHF_04080n or faa:HMPREF0389_00568 or pacc:PAC1_05255

10. Glutamate-Ammonia Ligase, EC 6.3.1.2
   ATP + NH3 + L-Glutamate => ADP + Phosphate + L-Glutamine + H+  (cytosol)
   Genes: faa:HMPREF0389_00474

11. L-Aspartate ammonia-lyase, EC 3.5.1.38, 4.3.1.1
   L-Aspartate <=> NH3 + Fumarate  (cytosol)
   Genes: slr:L21SP2_1966

12. L-ASPARTATE-OXIDASE-RXN, EC 1.4.3.16, 1.4.3.2
   H2O + O2 + L-Aspartate => NH3 + H2O2 + Oxaloacetate  (cytosol)
   Genes: pln:Plano_2238

13. ASNN, EC 3.5.1.1, 3.5.1.38
   L-Asparagine + H2O => NH3 + L-Aspartate  (cytosol)
   Genes: faa:HMPREF0389_00902

14. Aspartate Racemase, EC 5.1.1.13
   L-Aspartate <=> D-Aspartate  (cytosol)
   Genes: faa:HMPREF0389_01587

15. L-Aspartate:ammonia ligase (AMP-forming), EC 6.3.1.1, 6.3.5.4
   ATP + NH3 + L-Aspartate => PPi + AMP + 2 H+ + L-Asparagine  (cytosol)
   Genes: faa:HMPREF0389_00477

Subsystem: Alanine, aspartate and glutamate metabolism